Fatty acid activation in an organism or community that the file does not name
Subsystem of test_model (AzizBenA/iABA974_SoF1_GEM), a genome-scale metabolic model of an organism or community that the file does not name. It holds 6 reactions and 3 genes.
The model file names no subsystems; reactions are grouped by the subsystem or pathway that their identifiers have in BiGG, VMH, KEGG or MetaCyc, so a group may be only a fragment of its pathway.

reaction | equation | compartment | EC | gene rule | PMID
Fatty acid  CoA ligase  hexadecanoate | ATP + CoA + Hexadecanoate (n-C16:0) -> AMP + Palmitoyl-CoA (n-C16:0CoA) + Diphosphate | cytosol | 6.2.1.3 | AAFOLC_04705 or AAFOLC_17045 or AAFOLC_19785 | -
Fatty acid  CoA ligase  hexadecenoate | ATP + CoA + Hexadecenoate (n-C16:1) -> AMP + Hexadecenoyl-CoA (n-C16:1CoA) + Diphosphate | cytosol | - | AAFOLC_04705 or AAFOLC_17045 or AAFOLC_19785 | -
Fatty acid  CoA ligase  octadecanoate | ATP + CoA + Octadecanoate (n-C18:0) -> AMP + Diphosphate + Stearoyl-CoA (n-C18:0CoA) | cytosol | 6.2.1.3 | - | -
Fatty acid  CoA ligase  octadecenoate | ATP + CoA + Octadecenoate (n-C18:1) -> AMP + Octadecenoyl-CoA (n-C18:1CoA) + Diphosphate | cytosol | - | AAFOLC_04705 or AAFOLC_17045 or AAFOLC_19785 | -
Fatty-acid--CoA ligase | ATP + CoA + Vaccenic acid -> AMP + Diphosphate + Vaccenyl coenzyme A | cytosol | - | - | -
Linoleic acid:CoA ligase (AMP-forming) | ATP + CoA + Linoleic acid (all cis C18:2) n-6 -> AMP + Linoleic coenzyme A + Diphosphate | cytosol | 6.2.1.3 | - | -